Transport, Inner Membrane in Burkholderia ubonensis MSMB22
Subsystem of KBase model GCF_000959245.1, a genome-scale metabolic model of Burkholderia ubonensis MSMB22. It holds 54 reactions and 137 genes.
The model file names no subsystems; reactions are grouped by the subsystem or pathway that their identifiers have in BiGG, VMH, KEGG or MetaCyc, so a group may be only a fragment of its pathway.

- Urea [extracellular space] <=> Urea [cytosol]. Urea transport via facilitate diffusion, encoded by BW23_RS10635.
- H2O [cytosol] + ATP [cytosol] + Xylose [extracellular space] => ADP [cytosol] + Phosphate [cytosol] + H+ [cytosol] + Xylose [cytosol]. D-xylose transport via ABC system, encoded by BW23_RS14665 and BW23_RS14660 and BW23_RS14655.
- H2O [cytosol] + ATP [cytosol] + Cbl [extracellular space] => ADP [cytosol] + Phosphate [cytosol] + H+ [cytosol] + Cbl [cytosol]. Cob(1)alamin transport via ABC system (EC 3.6.3.33), encoded by BW23_RS27070 and BW23_RS27100.
- Phosphoenolpyruvate [cytosol] + GLUM [extracellular space] <=> Pyruvate [cytosol] + D-Glucosamine phosphate [cytosol]. D-glucosamine transport via PEP:Pyr PTS, encoded by BW23_RS25060 and BW23_RS25255.
- Phosphoenolpyruvate [cytosol] + D-Fructose [extracellular space] <=> Pyruvate [cytosol] + D-fructose-1-phosphate [cytosol]. D-fructose transport via PEP:Pyr PTS, encoded by BW23_RS25060 and BW23_RS25255.
- Phosphoenolpyruvate [cytosol] + D-Mannitol [extracellular space] <=> Pyruvate [cytosol] + D-mannitol-1-phosphate [cytosol]. mannitol transport via PEP:Pyr PTS, encoded by BW23_RS25060 and BW23_RS25255.
- Phosphoenolpyruvate [cytosol] + Maltose [extracellular space] <=> Pyruvate [cytosol] + maltose-6-phosphate [cytosol]. maltose transport via PEP:Pyr PTS, encoded by BW23_RS25060 and BW23_RS25255.
- Phosphoenolpyruvate [cytosol] + Sucrose [extracellular space] <=> Pyruvate [cytosol] + 6-Phosphosucrose [cytosol]. sucrose transport via PEP:Pyr PTS, encoded by BW23_RS25060 and BW23_RS25255.
- Phosphoenolpyruvate [cytosol] + Dulcose [extracellular space] <=> Pyruvate [cytosol] + Galactitol 1-phosphate [cytosol]. Galactitol transport via PEP:Pyr PTS, encoded by BW23_RS25060 and BW23_RS25255.
- Phosphoenolpyruvate [cytosol] + N-Acetyl-D-glucosamine [extracellular space] <=> Pyruvate [cytosol] + N-Acetyl-D-glucosamine 6-phosphate [cytosol]. N-Acetyl-D-glucosamine transport via PEP:Pyr PTS, encoded by BW23_RS25060 and BW23_RS25260 and BW23_RS25255.
- Phosphoenolpyruvate [cytosol] + Ursin [extracellular space] <=> Pyruvate [cytosol] + Arbutin-6P [cytosol]. arbutin transport via PEP:Pyr PTS, encoded by BW23_RS25060 and BW23_RS25255.
- Phosphoenolpyruvate [cytosol] + Sorbitol [extracellular space] <=> Pyruvate [cytosol] + Sorbitol 6-phosphate [cytosol]. D-sorbitol transport via PEP:Pyr PTS, encoded by BW23_RS25060 and BW23_RS25255.
- Phosphoenolpyruvate [cytosol] + D-Mannose [extracellular space] <=> Pyruvate [cytosol] + D-mannose-6-phosphate [cytosol]. D-mannose transport via PEP:Pyr PTS, encoded by BW23_RS25060 and BW23_RS25255.
- D-Glucose [extracellular space] + Phosphoenolpyruvate [cytosol] <=> Pyruvate [cytosol] + D-glucose-6-phosphate [cytosol]. D-glucose transport via PEP:Pyr PTS, encoded by BW23_RS25255 or (BW23_RS25060 and BW23_RS25255).
- Phosphoenolpyruvate [cytosol] + TRHL [extracellular space] <=> Pyruvate [cytosol] + Trehalose 6-phosphate [cytosol]. trehalose transport via PEP:Pyr PTS, encoded by BW23_RS25060 and BW23_RS25255.
- H2O [cytosol] + ATP [cytosol] + Glycerol-3-phosphate [extracellular space] => ADP [cytosol] + Phosphate [cytosol] + H+ [cytosol] + Glycerol-3-phosphate [cytosol]. ATP phosphohydrolase (glycerol-3-phosphate-importing) (EC 3.6.3.20, 7.6.2.j), encoded by (BW23_RS05005 and BW23_RS21690) or BW23_RS21705 or (BW23_RS21695 and BW23_RS22290) or BW23_RS21700.
- L-Glutamate [extracellular space] + Na+ [extracellular space] <=> L-Glutamate [cytosol] + Na+ [cytosol]. Na+/glutamate symport, encoded by BW23_RS11095.
- H2O [cytosol] + ATP [cytosol] + L-Leucine [extracellular space] => ADP [cytosol] + Phosphate [cytosol] + H+ [cytosol] + L-Leucine [cytosol]. nonpolar-amino-acid-transporting ATPase (EC 3.6.3.22), encoded by (BW23_RS23055 and BW23_RS23020 and BW23_RS16595 and BW23_RS01080 and BW23_RS00675 and BW23_RS26900) or (BW23_RS00695 and BW23_RS26880 and BW23_RS13300 and BW23_RS14165) or (BW23_RS00685 and BW23_RS23040 and BW23_RS16605 and BW23_RS26890) or (BW23_RS00680 and BW23_RS23060 and BW23_RS26895 and BW23_RS23025) or (BW23_RS23045 and BW23_RS00690 and BW23_RS23030 and BW23_RS14175 and BW23_RS26885 and BW23_RS16610).
- H2O [cytosol] + ATP [cytosol] + L-Methionine [extracellular space] => ADP [cytosol] + Phosphate [cytosol] + L-Methionine [cytosol] + H+ [cytosol]. nonpolar-amino-acid-transporting ATPase (EC 3.6.3.22), encoded by BW23_RS02595 and BW23_RS18315 and BW23_RS02365 and BW23_RS02350 and BW23_RS04940 and BW23_RS25200 and BW23_RS18320.
- Succinate [extracellular space] + 2 H+ [extracellular space] <=> Succinate [cytosol] + 2 H+ [cytosol]. succinate transport via proton symport (2 H), encoded by BW23_RS24995.
- H2O [cytosol] + ATP [cytosol] + L-Histidine [extracellular space] => ADP [cytosol] + Phosphate [cytosol] + H+ [cytosol] + L-Histidine [cytosol]. ATP phosphohydrolase (polar-amino-acid-importing) (EC 3.6.3.21), encoded by (BW23_RS02585 and BW23_RS05680 and BW23_RS27325 and BW23_RS06500) or (BW23_RS17730 and BW23_RS09760 and BW23_RS05685 and BW23_RS27320) or (BW23_RS17720 and BW23_RS27310 and BW23_RS05695 and BW23_RS09770) or (BW23_RS27315 and BW23_RS05690 and BW23_RS17725).
- H2O [cytosol] + ATP [cytosol] + ethanesulfonate [extracellular space] => ADP [cytosol] + Phosphate [cytosol] + H+ [cytosol] + ethanesulfonate [cytosol]. ethanesulfonate transport via ABC system, encoded by BW23_RS08700 and BW23_RS15765 and BW23_RS08690 and BW23_RS15770 and BW23_RS08705.
- H2O [cytosol] + ATP [cytosol] + Taurine [extracellular space] => ADP [cytosol] + Phosphate [cytosol] + H+ [cytosol] + Taurine [cytosol]. ATP phosphohydrolase (taurine-importing) (EC 3.6.3.36, 3.A.1.17.-), encoded by (BW23_RS08700 and BW23_RS15765 and BW23_RS08690 and BW23_RS15770 and BW23_RS08705) or (BW23_RS10595 and BW23_RS05150 and BW23_RS08710 and BW23_RS23295 and BW23_RS09440) or (BW23_RS04865 and BW23_RS24945) or (BW23_RS24940 and BW23_RS04860) or BW23_RS04870.
- H2O [cytosol] + ATP [cytosol] + Spermidine [extracellular space] => ADP [cytosol] + Phosphate [cytosol] + H+ [cytosol] + Spermidine [cytosol]. spermidine transport via ABC system (EC 3.6.3.31), encoded by BW23_RS16910 and BW23_RS31070 and BW23_RS31065 and BW23_RS31075 and BW23_RS13595 and BW23_RS13585 and BW23_RS24380 and BW23_RS06835 and BW23_RS16900 and BW23_RS24370 and BW23_RS06830 and BW23_RS06825 and BW23_RS06820 and BW23_RS24375.
- H2O [cytosol] + ATP [cytosol] + D-Methionine [extracellular space] => ADP [cytosol] + Phosphate [cytosol] + H+ [cytosol] + D-Methionine [cytosol]. D-methionine transport via ABC system (EC 7.4.2.j), encoded by BW23_RS02595 and BW23_RS18315 and BW23_RS02365 and BW23_RS02350 and BW23_RS04940 and BW23_RS25200 and BW23_RS18320.
- H2O [cytosol] + ATP [cytosol] + L-Lysine [extracellular space] => ADP [cytosol] + Phosphate [cytosol] + L-Lysine [cytosol] + H+ [cytosol]. ATP phosphohydrolase (polar-amino-acid-importing) (EC 3.6.3.21), encoded by BW23_RS17680 and BW23_RS22895 and BW23_RS09765 and BW23_RS04915.
- H2O [cytosol] + ATP [cytosol] + Putrescine [extracellular space] => ADP [cytosol] + Phosphate [cytosol] + H+ [cytosol] + Putrescine [cytosol]. putrescine transport via ABC system (EC 3.6.3.31), encoded by BW23_RS16910 and BW23_RS31070 and BW23_RS31065 and BW23_RS31075 and BW23_RS24380 and BW23_RS13585 and BW23_RS24375 and BW23_RS06835 and BW23_RS16900 and BW23_RS24370 and BW23_RS06830 and BW23_RS06825 and BW23_RS06820 and BW23_RS13595.
- H+ [extracellular space] + Glucuronate [extracellular space] <=> H+ [cytosol] + Glucuronate [cytosol]. D-glucuronate transport via proton symport, reversible (EC 2.A.1.14.-), encoded by BW23_RS09855 and BW23_RS04670.
- H2O [cytosol] + ATP [cytosol] + L-Arabinose [extracellular space] => ADP [cytosol] + Phosphate [cytosol] + H+ [cytosol] + L-Arabinose [cytosol]. L-arabinose transport via ABC system, encoded by (BW23_RS03445 and BW23_RS20520) or (BW23_RS03440 and BW23_RS20515) or (BW23_RS20510 and BW23_RS03435).
- H2O [cytosol] + ATP [cytosol] + Amylotriose [extracellular space] => ADP [cytosol] + Phosphate [cytosol] + H+ [cytosol] + Amylotriose [cytosol]. ATP phosphohydrolase (disaccharide-importing) (EC 3.6.3.18), encoded by BW23_RS04990 and BW23_RS05000 and BW23_RS11165 and BW23_RS04995 and BW23_RS11155 and BW23_RS11160.
- H+ [extracellular space] + D-Galacturonate [extracellular space] <=> H+ [cytosol] + D-Galacturonate [cytosol]. D-galacturonate transport via proton symport, reversible (EC 2.A.1.14.-), encoded by BW23_RS09855 and BW23_RS04670.
- H+ [extracellular space] + Galactose [extracellular space] <=> H+ [cytosol] + Galactose [cytosol]. D-galactose transport in via proton symport, encoded by BW23_RS14490.
- 2 H+ [extracellular space] + Fumarate [extracellular space] <=> 2 H+ [cytosol] + Fumarate [cytosol]. Fumarate transport via proton symport (2 H), encoded by BW23_RS24995.
- H2O [cytosol] + ATP [cytosol] + L-Aspartate [extracellular space] => ADP [cytosol] + Phosphate [cytosol] + L-Aspartate [cytosol] + H+ [cytosol]. ATP phosphohydrolase (polar-amino-acid-importing) (EC 3.6.3.21), encoded by BW23_RS20255 and BW23_RS28580 and BW23_RS20270 and BW23_RS20265 and BW23_RS20260 and BW23_RS10295.
- L-Aspartate [extracellular space] + 2 H+ [extracellular space] <=> L-Aspartate [cytosol] + 2 H+ [cytosol]. Aspartate transport via proton symport (2 H), encoded by BW23_RS24995.
- H2O [cytosol] + ATP [cytosol] + Maltose [extracellular space] => ADP [cytosol] + Phosphate [cytosol] + H+ [cytosol] + Maltose [cytosol]. Maltose-ABC transport (EC 3.6.3.18, 3.6.3.19, 3.A.1.1.-), encoded by BW23_RS04990 and BW23_RS05000 and BW23_RS11165 and BW23_RS04995 and BW23_RS11155 and BW23_RS11160.
- H2O [cytosol] + ATP [cytosol] + L-Glutamate [extracellular space] => ADP [cytosol] + Phosphate [cytosol] + L-Glutamate [cytosol] + H+ [cytosol]. ATP phosphohydrolase (polar-amino-acid-importing) (EC 3.6.3.21), encoded by BW23_RS20255 and BW23_RS28580 and BW23_RS20270 and BW23_RS20265 and BW23_RS20260 and BW23_RS10295.
- H2O [cytosol] + ATP [cytosol] + Isethionate [extracellular space] => ADP [cytosol] + Phosphate [cytosol] + H+ [cytosol] + Isethionate [cytosol]. Isethionate transport via ABC system, encoded by BW23_RS08700 and BW23_RS15765 and BW23_RS08690 and BW23_RS15770 and BW23_RS08705.
- H2O [cytosol] + ATP [cytosol] + butanesulfonate [extracellular space] => ADP [cytosol] + Phosphate [cytosol] + H+ [cytosol] + butanesulfonate [cytosol]. butanesulfonate transport via ABC system, encoded by BW23_RS08700 and BW23_RS15765 and BW23_RS08690 and BW23_RS15770 and BW23_RS08705.
- H2O [cytosol] + ATP [cytosol] + BET [extracellular space] => ADP [cytosol] + Phosphate [cytosol] + H+ [cytosol] + BET [cytosol]. Glycine betaine transport via ABC system (EC 3.A.1.12.-), encoded by BW23_RS01695 or (BW23_RS01680 and BW23_RS00870).
- H+ [extracellular space] + D-Mucic acid [extracellular space] <=> H+ [cytosol] + D-Mucic acid [cytosol]. D-galactarte transport via proton symport, reversible (EC 2.A.3.1.-), encoded by BW23_RS02310.
- 2 H+ [extracellular space] + L-Malate [extracellular space] <=> 2 H+ [cytosol] + L-Malate [cytosol]. Malate transport via proton symport (2 H), encoded by BW23_RS24995.
- H2O [cytosol] + ATP [cytosol] + L-Proline [extracellular space] => ADP [cytosol] + Phosphate [cytosol] + H+ [cytosol] + L-Proline [cytosol]. nonpolar-amino-acid-transporting ATPase (EC 3.6.3.22), encoded by BW23_RS01695 or (BW23_RS00870 and BW23_RS01680).
- Mn2+ [extracellular space] + H+ [extracellular space] => Mn2+ [cytosol] + H+ [cytosol]. manganese transport in via proton symport (EC 2.A.55.-.-), encoded by BW23_RS11545 and BW23_RS10405 and BW23_RS06225.
- H2O [cytosol] + ATP [cytosol] + D-Ribose [extracellular space] => ADP [cytosol] + Phosphate [cytosol] + H+ [cytosol] + D-Ribose [cytosol]. monosaccharide-transporting ATPase (EC 3.6.3.17), encoded by BW23_RS15575 and BW23_RS00765 and BW23_RS14700 and BW23_RS15570 and BW23_RS00770 and BW23_RS15580 and BW23_RS16005.
- H2O [cytosol] + ATP [cytosol] + Sulfoacetate [extracellular space] => ADP [cytosol] + Phosphate [cytosol] + H+ [cytosol] + Sulfoacetate [cytosol]. sulfoacetate transport via ABC system, encoded by BW23_RS08700 and BW23_RS15765 and BW23_RS08690 and BW23_RS15770 and BW23_RS08705.
- H2O [cytosol] + ATP [cytosol] + Maltohexaose [extracellular space] => ADP [cytosol] + Phosphate [cytosol] + H+ [cytosol] + Maltohexaose [cytosol]. maltohexaose transport via ABC system, encoded by (BW23_RS04995 and BW23_RS11160) or (BW23_RS11155 and BW23_RS05000) or (BW23_RS04990 and BW23_RS11165).
- H2O [cytosol] + ATP [cytosol] + L-Isoleucine [extracellular space] => ADP [cytosol] + Phosphate [cytosol] + H+ [cytosol] + L-Isoleucine [cytosol]. nonpolar-amino-acid-transporting ATPase (EC 3.6.3.22), encoded by (BW23_RS23055 and BW23_RS23020 and BW23_RS16595 and BW23_RS01080 and BW23_RS00675 and BW23_RS26900) or (BW23_RS00695 and BW23_RS26880 and BW23_RS13300 and BW23_RS14165) or (BW23_RS00685 and BW23_RS23040 and BW23_RS16605 and BW23_RS26890) or (BW23_RS00680 and BW23_RS23060 and BW23_RS26895 and BW23_RS23025) or (BW23_RS23045 and BW23_RS00690 and BW23_RS23030 and BW23_RS14175 and BW23_RS26885 and BW23_RS16610).
- H2O [cytosol] + ATP [cytosol] + methanesulfonate [extracellular space] => ADP [cytosol] + Phosphate [cytosol] + H+ [cytosol] + methanesulfonate [cytosol]. methanesulfonate transport via ABC system, encoded by BW23_RS08700 and BW23_RS15765 and BW23_RS08690 and BW23_RS15770 and BW23_RS08705.
- H2O [cytosol] + ATP [cytosol] + L-Glutamine [extracellular space] => ADP [cytosol] + Phosphate [cytosol] + L-Glutamine [cytosol] + H+ [cytosol]. ATP phosphohydrolase (polar-amino-acid-importing) (EC 3.6.3.21, 7.4.2.1), encoded by BW23_RS09445 and BW23_RS07830 and BW23_RS07835 and BW23_RS07840.
- H2O [cytosol] + ATP [cytosol] + L-Valine [extracellular space] => ADP [cytosol] + Phosphate [cytosol] + H+ [cytosol] + L-Valine [cytosol]. nonpolar-amino-acid-transporting ATPase (EC 3.6.3.22), encoded by (BW23_RS23055 and BW23_RS23020 and BW23_RS16595 and BW23_RS01080 and BW23_RS00675 and BW23_RS26900) or (BW23_RS00695 and BW23_RS26880 and BW23_RS13300 and BW23_RS14165) or (BW23_RS00685 and BW23_RS23040 and BW23_RS16605 and BW23_RS26890) or (BW23_RS00680 and BW23_RS23060 and BW23_RS26895 and BW23_RS23025) or (BW23_RS23045 and BW23_RS00690 and BW23_RS23030 and BW23_RS14175 and BW23_RS26885 and BW23_RS16610).
- H2O [cytosol] + ATP [cytosol] + Thiamin [extracellular space] => ADP [cytosol] + Phosphate [cytosol] + H+ [cytosol] + Thiamin [cytosol]. thiamine transport via ABC system (EC 7.6.2.p), encoded by BW23_RS02930.
- H2O [cytosol] + ATP [cytosol] + Ornithine [extracellular space] => ADP [cytosol] + Phosphate [cytosol] + Ornithine [cytosol] + H+ [cytosol]. ornithine transport via ABC system (EC 3.6.3.21), encoded by BW23_RS17680 and BW23_RS22895 and BW23_RS09765 and BW23_RS04915.
- L-Arginine [extracellular space] + Ornithine [cytosol] <=> L-Arginine [cytosol] + Ornithine [extracellular space]. arginine/ornithine antiporter, encoded by BW23_RS01215.

Genes: BW23_RS17680, BW23_RS22895, BW23_RS09765, BW23_RS04915, BW23_RS10635, BW23_RS14665, BW23_RS14660, BW23_RS14655, BW23_RS27070, BW23_RS27100, BW23_RS25060, BW23_RS25255, BW23_RS05005, BW23_RS21690, BW23_RS21705, BW23_RS21695, BW23_RS22290, BW23_RS21700, BW23_RS11095, BW23_RS23055, BW23_RS23020, BW23_RS16595, BW23_RS01080, BW23_RS00675, BW23_RS26900, BW23_RS00695, BW23_RS26880, BW23_RS13300, BW23_RS14165, BW23_RS00685, BW23_RS23040, BW23_RS16605, BW23_RS26890, BW23_RS00680, BW23_RS23060, BW23_RS26895, BW23_RS23025, BW23_RS23045, BW23_RS00690, BW23_RS23030, BW23_RS14175, BW23_RS26885, BW23_RS16610, BW23_RS01215, BW23_RS02595, BW23_RS18315, BW23_RS02365, BW23_RS02350, BW23_RS04940, BW23_RS25200, BW23_RS18320, BW23_RS24995, BW23_RS02585, BW23_RS05680, BW23_RS27325, BW23_RS06500, BW23_RS17730, BW23_RS09760, BW23_RS05685, BW23_RS27320, BW23_RS17720, BW23_RS27310, BW23_RS05695, BW23_RS09770, BW23_RS27315, BW23_RS05690, BW23_RS17725, BW23_RS08700, BW23_RS15765, BW23_RS08690, BW23_RS15770, BW23_RS08705, BW23_RS10595, BW23_RS05150, BW23_RS08710, BW23_RS23295, BW23_RS09440, BW23_RS04865, BW23_RS24945, BW23_RS24940, BW23_RS04860, BW23_RS04870, BW23_RS16910, BW23_RS31070, BW23_RS31065, BW23_RS31075, BW23_RS13595, BW23_RS13585, BW23_RS24380, BW23_RS06835, BW23_RS16900, BW23_RS24370, BW23_RS06830, BW23_RS06825, BW23_RS06820, BW23_RS24375, BW23_RS25260, BW23_RS09855, BW23_RS04670, BW23_RS03445, BW23_RS20520, BW23_RS03440, BW23_RS20515, BW23_RS20510, BW23_RS03435, BW23_RS04990, BW23_RS05000, BW23_RS11165, BW23_RS04995, BW23_RS11155, BW23_RS11160, BW23_RS14490, BW23_RS20255, BW23_RS28580, BW23_RS20270, BW23_RS20265, BW23_RS20260, BW23_RS10295, BW23_RS01695, BW23_RS01680, BW23_RS00870, BW23_RS02310, BW23_RS11545, BW23_RS10405, BW23_RS06225, BW23_RS15575, BW23_RS00765, BW23_RS14700, BW23_RS15570, BW23_RS00770, BW23_RS15580, BW23_RS16005, BW23_RS09445, BW23_RS07830, BW23_RS07835, BW23_RS07840, BW23_RS02930